AGORA2 Staphylococcus aureus subsp aureus MW2: CoA synthesis
Organism: Staphylococcus aureus subsp aureus MW2
11 reactions and 11 genes.

1. acyl-carrier protein synthase, EC 2.7.8.7
   apoprotein + CoA -> acyl carrier protein + H+ + adenosine 3,5-bismonophosphate(4-)  (cytosol)
   Genes: MW_RS10880

2. 3-methyl-2-oxobutanoate hydroxymethyltransferase, EC 2.1.2.11
   3-methyl-2-oxobutanoate + H2O + 5,10-Methylenetetrahydrofolate -> 2-Dehydropantoate + 5,6,7,8-Tetrahydrofolate  (cytosol)
   Genes: 196620.5.2602.peg

3. 2-dehydropantoate 2-reductase, EC 1.1.1.169
   2-Dehydropantoate + H+ + NADPH -> NADP+ + (R)-Pantoate  (cytosol)
   Genes: 196620.5.2444.peg or 196620.5.2603.peg

4. pantothenate synthase, EC 6.3.2.1
   beta-alanine + ATP + (R)-Pantoate -> AMP + H+ + (R)-Pantothenate + Diphosphate  (cytosol)
   Genes: 196620.5.2601.peg

5. Pantothenate Kinase, EC 2.7.1.33
   ATP + (R)-Pantothenate -> D-4-Phosphopantothenate + ADP + H+  (cytosol)
   Genes: 196620.5.2129_8.peg

6. Phosphopantothenate-Cysteine Ligase, EC 6.3.2.-, 6.3.2.5
   D-4-Phosphopantothenate + ATP + L-cysteine -> N-((R)-4-Phosphopantothenoyl)-L-cysteine + AMP + H+ + Diphosphate  (cytosol)
   Genes: MW_RS05880

7. Phosphopantothenoylcysteine Decarboxylase, EC 4.1.1.36
   N-((R)-4-Phosphopantothenoyl)-L-cysteine + H+ -> CO2 + Pantetheine 4-phosphate  (cytosol)
   Genes: 196620.5.1149.peg or 196620.5.1831.peg

8. Phosphopantetheine Adenylyltransferase (Ec 2.7.7.3)
   ATP + H+ + Pantetheine 4-phosphate -> Dephospho-CoA + Diphosphate  (cytosol)
   Genes: 196620.5.1056_15.peg

9. Dephospho Coenzyme A Kinase, EC 2.7.1.24
   ATP + Dephospho-CoA -> ADP + CoA + H+  (cytosol)
   Genes: 196620.5.1699_12.peg

10. ATP:Pantothenate 4-Phosphotransferase, EC 2.7.1.33
   ATP + pantetheine <-> ADP + H+ + Pantetheine 4-phosphate  (cytosol)
   Genes: 196620.5.2129_8.peg

11. (R)-4-Phosphopantothenate:L-Cysteine Ligase Ec:6.3.2.5
   D-4-Phosphopantothenate + CTP + L-cysteine -> N-((R)-4-Phosphopantothenoyl)-L-cysteine + CMP + H+ + Diphosphate  (cytosol)
   Genes: 196620.5.1149.peg